One subsystem of SRR9275057.asm1 (Gibbons-Lab/2021_microbiome_course_data), a genome-scale metabolic model of an organism or community that the file does not name: 7 reactions and 2 genes.
The model file names no subsystems; reactions are grouped by the subsystem or pathway that their identifiers have in BiGG, VMH, KEGG or MetaCyc, so a group may be only a fragment of its pathway.

reaction | equation | compartment | EC | gene rule | PMID
Levulinate CoA ligase | 4 Oxopentanoate + ATP + CoA => 4 Oxopentanoyl CoA + AMP + Diphosphate | cytosol | - | k141_113_57 | -
4 Oxopentanoyl CoA 4 dehydrogenase (NAD) | 4 Oxopentanoyl CoA + H+ + NADH => 4 Hydroxypentanoyl CoA + NAD+ | cytosol | - | k141_111_12 | -
4 Hydroxypentanoyl CoA kinase | 4 Hydroxypentanoyl CoA + ATP => 4 Phosphooxypentanoyl CoA + ADP + H+ | cytosol | - | - | -
4 (Phosphooxy pentanoyl CoA mutase | 4 Phosphooxypentanoyl CoA => 3 Pentenoyl CoA + Phosphate | cytosol | - | - | -
4 (Phosphooxy pentanoyl CoA mutase | 3 Pentenoyl CoA <=> 2 Pentenoyl CoA | cytosol | - | - | -
4 (Phosphooxy pentanoyl CoA mutase | 2 Pentenoyl CoA + H2O => 3-Hydroxypentoyl-CoA | cytosol | - | - | -
4 Oxopentanoyl CoA 4 dehydrogenase (NADP) | 4 Oxopentanoyl CoA + H+ + NADPH => 4 Hydroxypentanoyl CoA + NADP+ | cytosol | - | k141_111_12 | -

Genes: k141_111_12, k141_113_57

Subsystem: Alternate Carbon, Levulinate Metabolism